# 2-Oxocarboxylic acid metabolism - Pseudoalteromonas sp. KAN5
KEGG pathway pska01210
Organism: Pseudoalteromonas sp. KAN5 (Prokaryotes > Bacteria > other Gammaproteobacteria > Pseudoalteromonas)
Derived from the reference map by orthology, which does not show that the pathway is active here.
Only part of this genome's gene assignments is listed here.
Class: Pathway map

Citrate cycle, first carbon oxidation, oxaloacetate => 2-oxoglutarate (module M00010, complete in this genome)
1. Oxaloacetate + Acetyl-CoA => Citrate. Citrate + CoA <=> Acetyl-CoA + H2O + Oxaloacetate (R00351, EC 2.3.3.1, 2.3.3.5). Catalysed by citrate synthase: gltA (KAN5_12620); 2-methylcitrate synthase: prpC (KAN5_08550).
2. Citrate => Isocitrate. Citrate <=> cis-Aconitate + H2O (R01325, EC 4.2.1.3). Catalysed by aconitate hydratase 2 / 2-methylisocitrate dehydratase: acnB (KAN5_14130), KAN5_25340; aconitate hydratase A / 2-methylisocitrate dehydratase: KAN5_25670. Then: Isocitrate <=> cis-Aconitate + H2O (R01900, EC 4.2.1.3). Catalysed by aconitate hydratase 2 / 2-methylisocitrate dehydratase: acnB, KAN5_25340; aconitate hydratase A / 2-methylisocitrate dehydratase: KAN5_25670. Alternatively: Citrate <=> Isocitrate (R01324, EC 4.2.1.3). Catalysed by aconitate hydratase 2 / 2-methylisocitrate dehydratase: acnB, KAN5_25340; aconitate hydratase A / 2-methylisocitrate dehydratase: KAN5_25670.
3. Isocitrate => 2-Oxoglutarate. Isocitrate + NADP+ <=> Oxalosuccinate + NADPH + H+ (R01899, EC 1.1.1.42). Catalysed by isocitrate dehydrogenase: icd (KAN5_13120). Then: Oxalosuccinate <=> 2-Oxoglutarate + CO2 (R00268, EC 1.1.1.42). Catalysed by isocitrate dehydrogenase: icd. Alternatively: Isocitrate + NADP+ <=> 2-Oxoglutarate + CO2 + NADPH + H+ (R00267, EC 1.1.1.42). Catalysed by isocitrate dehydrogenase: icd.

Ornithine biosynthesis, glutamate => ornithine (module M00028, complete in this genome)
1. L-Glutamate => N-Acetyl-L-glutamate. Acetyl-CoA + L-Glutamate <=> CoA + N-Acetyl-L-glutamate (R00259, EC 2.3.1.1). Catalysed by argininosuccinate lyase / amino-acid N-acetyltransferase: argH (KAN5_22630).
2. N-Acetyl-L-glutamate => N-Acetyl-L-glutamate 5-phosphate. ATP + N-Acetyl-L-glutamate <=> ADP + N-Acetyl-L-glutamate 5-phosphate (R02649, EC 2.7.2.8). Catalysed by acetylglutamate kinase: argB (KAN5_22660).
3. N-Acetyl-L-glutamate 5-phosphate => N-Acetyl-L-glutamate 5-semialdehyde. N-Acetyl-L-glutamate 5-semialdehyde + Orthophosphate + NADP+ <=> N-Acetyl-L-glutamate 5-phosphate + NADPH + H+ (R03443, EC 1.2.1.38). Catalysed by N-acetyl-gamma-glutamyl-phosphate reductase: argC (KAN5_22670).
4. N-Acetyl-L-glutamate 5-semialdehyde => N-Acetylornithine. N-Acetylornithine + 2-Oxoglutarate <=> N-Acetyl-L-glutamate 5-semialdehyde + L-Glutamate (R02283, EC 2.6.1.11). Catalysed by acetylornithine/N-succinyldiaminopimelate aminotransferase: argD (KAN5_25210).
5. N-Acetylornithine => L-Ornithine. N-Acetylornithine + H2O <=> Acetate + L-Ornithine (R00669, EC 3.5.1.16). Catalysed by acetylornithine deacetylase: argE (KAN5_22680).

Leucine biosynthesis, 2-oxoisovalerate => 2-oxoisocaproate (module M00432, complete in this genome)
1. 3-Methyl-2-oxobutanoic acid + Acetyl-CoA => alpha-Isopropylmalate. alpha-Isopropylmalate + CoA <=> Acetyl-CoA + 3-Methyl-2-oxobutanoic acid + H2O (R01213, EC 2.3.3.13). Catalysed by 2-isopropylmalate synthase: leuA (KAN5_26520).
2. alpha-Isopropylmalate => (2R,3S)-3-Isopropylmalate. alpha-Isopropylmalate <=> 2-Isopropylmaleate + H2O (R03968, EC 4.2.1.33). Catalysed by 3-isopropylmalate/(R)-2-methylmalate dehydratase large subunit: leuC (KAN5_26500); 3-isopropylmalate/(R)-2-methylmalate dehydratase small subunit: leuD (KAN5_26490). Then: (2R,3S)-3-Isopropylmalate <=> 2-Isopropylmaleate + H2O (R04001, EC 4.2.1.33). Catalysed by 3-isopropylmalate/(R)-2-methylmalate dehydratase large subunit: leuC; 3-isopropylmalate/(R)-2-methylmalate dehydratase small subunit: leuD.
3. (2R,3S)-3-Isopropylmalate => 4-Methyl-2-oxopentanoate. (2R,3S)-3-Isopropylmalate + NAD+ <=> (2S)-2-Isopropyl-3-oxosuccinate + NADH + H+ (R04426, EC 1.1.1.85). Catalysed by 3-isopropylmalate dehydrogenase: leuB (KAN5_26510). Then: 4-Methyl-2-oxopentanoate + CO2 <=> (2S)-2-Isopropyl-3-oxosuccinate (R01652). Non-enzymatic.

Valine/isoleucine biosynthesis, pyruvate => valine / 2-oxobutanoate => isoleucine (module M00019, partly present)
1. Pyruvate => (S)-2-Acetolactate. (S)-2-Acetolactate + CO2 <=> 2 Pyruvate (R00226, EC 2.2.1.6). Catalysed by acetolactate synthase I/II/III large subunit: ilvG (KAN5_31760); acetolactate synthase II small subunit: ilvM (KAN5_31770).
2. (S)-2-Acetolactate <=> 3-Hydroxy-3-methyl-2-oxobutanoic acid (R05071, EC 1.1.1.86). Catalysed by ketol-acid reductoisomerase: ilvC (KAN5_17960).
3. 3-Hydroxy-3-methyl-2-oxobutanoic acid => (R)-2,3-Dihydroxy-3-methylbutanoate. (R)-2,3-Dihydroxy-3-methylbutanoate + NADP+ <=> 3-Hydroxy-3-methyl-2-oxobutanoic acid + NADPH + H+ (R04440, EC 1.1.1.86). Catalysed by ketol-acid reductoisomerase: ilvC.
- Alternative to steps 2-3: (S)-2-Acetolactate => (R)-2,3-Dihydroxy-3-methylbutanoate. (R)-2,3-Dihydroxy-3-methylbutanoate + NADP+ <=> (S)-2-Acetolactate + NADPH + H+ (R04439, EC 1.1.1.86). Catalysed by ketol-acid reductoisomerase: ilvC.
4. (R)-2,3-Dihydroxy-3-methylbutanoate => 3-Methyl-2-oxobutanoic acid. (R)-2,3-Dihydroxy-3-methylbutanoate <=> 3-Methyl-2-oxobutanoic acid + H2O (R04441, EC 4.2.1.9). Catalysed by dihydroxy-acid dehydratase: ilvD (KAN5_31780).
5. 3-Methyl-2-oxobutanoic acid <=> L-Valine. Reaction R01214.
6. New starting compound: 2-Oxobutanoate => (S)-2-Aceto-2-hydroxybutanoate. Pyruvate + 2-Oxobutanoate <=> (S)-2-Aceto-2-hydroxybutanoate + CO2 (R08648, EC 2.2.1.6). Catalysed by acetolactate synthase I/II/III large subunit: ilvG; acetolactate synthase II small subunit: ilvM.
7. (S)-2-Aceto-2-hydroxybutanoate <=> (R)-3-Hydroxy-3-methyl-2-oxopentanoate (R05069, EC 1.1.1.86). Catalysed by ketol-acid reductoisomerase: ilvC.
8. (R)-3-Hydroxy-3-methyl-2-oxopentanoate => (R)-2,3-Dihydroxy-3-methylpentanoate. (R)-2,3-Dihydroxy-3-methylpentanoate + NADP+ <=> (R)-3-Hydroxy-3-methyl-2-oxopentanoate + NADPH + H+ (R05068, EC 1.1.1.86). Catalysed by ketol-acid reductoisomerase: ilvC.
9. (R)-2,3-Dihydroxy-3-methylpentanoate => (S)-3-Methyl-2-oxopentanoic acid. (R)-2,3-Dihydroxy-3-methylpentanoate <=> (S)-3-Methyl-2-oxopentanoic acid + H2O (R05070, EC 4.2.1.9). Catalysed by dihydroxy-acid dehydratase: ilvD.
10. (S)-3-Methyl-2-oxopentanoic acid <=> L-Isoleucine. Reaction R02199.

Isoleucine biosynthesis, pyruvate => 2-oxobutanoate (module M00535, partly present)
1. Pyruvate => (R)-2-Methylmalate. Reaction R07399.
2. (R)-2-Methylmalate => 2-Methylmaleate. (R)-2-Methylmalate <=> 2-Methylmaleate + H2O (R03896, EC 4.2.1.35). Catalysed by 3-isopropylmalate/(R)-2-methylmalate dehydratase large subunit: leuC; 3-isopropylmalate/(R)-2-methylmalate dehydratase small subunit: leuD.
3. 2-Methylmaleate => D-erythro-3-Methylmalate. 2-Methylmaleate + H2O <=> D-erythro-3-Methylmalate (R03898, EC 4.2.1.35). Catalysed by 3-isopropylmalate/(R)-2-methylmalate dehydratase large subunit: leuC; 3-isopropylmalate/(R)-2-methylmalate dehydratase small subunit: leuD.
4. D-erythro-3-Methylmalate => 2-Oxobutanoate. 2-Oxobutanoate + CO2 + NADH + H+ <=> D-erythro-3-Methylmalate + NAD+ (R00994, EC 1.1.1.85). Catalysed by 3-isopropylmalate dehydrogenase: leuB.

Further reactions
- L-Aspartate => 4-Phospho-L-aspartate. ATP + L-Aspartate <=> ADP + 4-Phospho-L-aspartate (R00480, EC 2.7.2.4). Catalysed by aspartate kinase: lysC (KAN5_08890).
- 4-Phospho-L-aspartate => L-Aspartate 4-semialdehyde. L-Aspartate 4-semialdehyde + Orthophosphate + NADP+ <=> 4-Phospho-L-aspartate + NADPH + H+ (R02291, EC 1.2.1.11). Catalysed by aspartate-semialdehyde dehydrogenase: asd-2 (KAN5_05210).
- 2-Oxoglutarate <=> L-Glutamate. L-Alanine + 2-Oxoglutarate <=> Pyruvate + L-Glutamate (R00258, EC 2.6.1.2). Catalysed by alanine-synthesizing transaminase: KAN5_13930.
- Links 2-Oxoglutarate + L-Phenylalanine and L-Glutamate + Phenylpyruvate. L-Phenylalanine + 2-Oxoglutarate <=> Phenylpyruvate + L-Glutamate (R00694, EC 2.6.1.1). Catalysed by aspartate aminotransferase: aspC (KAN5_17500).
- Links 2-Oxoglutarate + L-Tyrosine and L-Glutamate + 3-(4-Hydroxyphenyl)pyruvate. L-Tyrosine + 2-Oxoglutarate <=> 3-(4-Hydroxyphenyl)pyruvate + L-Glutamate (R00734, EC 2.6.1.1). Catalysed by aspartate aminotransferase: aspC.
- 2-Oxoglutarate => Succinyl-CoA. 2-Oxoglutarate + CoA + NAD+ <=> Succinyl-CoA + CO2 + NADH + H+ (R08549, EC 1.2.1.105). Catalysed by 2-oxoglutarate dehydrogenase E1 component: sucA (KAN5_12570); dihydrolipoyl dehydrogenase: KAN5_18960, lpdA (KAN5_22060); 2-oxoglutarate dehydrogenase E2 component (dihydrolipoamide succinyltransferase): sucB (KAN5_12560).
- 2-Oxoadipate => Glutaryl-CoA. 2-Oxoadipate + CoA + NAD+ <=> Glutaryl-CoA + CO2 + NADH + H+ (R01933, EC 1.2.1.-). Catalysed by dihydrolipoyl dehydrogenase: KAN5_18960, lpdA; 2-oxoglutarate dehydrogenase E2 component (dihydrolipoamide succinyltransferase): sucB.
- Pyruvate => Acetyl-CoA. Pyruvate + CoA + NAD+ <=> Acetyl-CoA + CO2 + NADH + H+ (R00209, EC 1.2.1.104). Catalysed by pyruvate dehydrogenase E1 component: KAN5_22080; dihydrolipoyl dehydrogenase: KAN5_18960, lpdA; pyruvate dehydrogenase E2 component (dihydrolipoyllysine-residue acetyltransferase): KAN5_22070.
- 3-Methyl-2-oxobutanoic acid => 2-Methylpropanoyl-CoA. 3-Methyl-2-oxobutanoic acid + CoA + NAD+ <=> 2-Methylpropanoyl-CoA + CO2 + NADH + H+ (R01210, EC 1.2.1.25). Catalysed by 2-oxoisovalerate dehydrogenase E1 component subunit alpha: bkdA1 (KAN5_12420); 2-oxoisovalerate dehydrogenase E1 component subunit beta: bkdA2 (KAN5_12410); dihydrolipoyl dehydrogenase: KAN5_18960, lpdA; 2-oxoisovalerate dehydrogenase E2 component (dihydrolipoyl transacylase): bkdB (KAN5_12400).
- (S)-3-Methyl-2-oxopentanoic acid => (S)-2-Methylbutanoyl-CoA. (S)-3-Methyl-2-oxopentanoic acid + CoA + NAD+ <=> (S)-2-Methylbutanoyl-CoA + CO2 + NADH + H+ (R03171, EC 1.2.1.25). Catalysed by 2-oxoisovalerate dehydrogenase E1 component subunit alpha: bkdA1; 2-oxoisovalerate dehydrogenase E1 component subunit beta: bkdA2; dihydrolipoyl dehydrogenase: KAN5_18960, lpdA; 2-oxoisovalerate dehydrogenase E2 component (dihydrolipoyl transacylase): bkdB.
- Oxaloacetate <=> L-Aspartate. L-Aspartate + 2-Oxoglutarate <=> Oxaloacetate + L-Glutamate (R00355, EC 2.6.1.1). Catalysed by aspartate aminotransferase: aspC.
- alpha-Isopropylmalate => (2R,3S)-3-Isopropylmalate. (2R,3S)-3-Isopropylmalate <=> alpha-Isopropylmalate (R10170, EC 4.2.1.33). Catalysed by 3-isopropylmalate/(R)-2-methylmalate dehydratase large subunit: leuC; 3-isopropylmalate/(R)-2-methylmalate dehydratase small subunit: leuD.
- (2R,3S)-3-Isopropylmalate => 4-Methyl-2-oxopentanoate. (2R,3S)-3-Isopropylmalate + NAD+ <=> 4-Methyl-2-oxopentanoate + CO2 + NADH + H+ (R10052, EC 1.1.1.85). Catalysed by 3-isopropylmalate dehydrogenase: leuB.
- 4-Methyl-2-oxopentanoate => 3-Methylbutanoyl-CoA. 4-Methyl-2-oxopentanoate + CoA + NAD+ <=> 3-Methylbutanoyl-CoA + CO2 + NADH + H+ (R01651, EC 1.2.1.25). Catalysed by 2-oxoisovalerate dehydrogenase E1 component subunit alpha: bkdA1; 2-oxoisovalerate dehydrogenase E1 component subunit beta: bkdA2; dihydrolipoyl dehydrogenase: KAN5_18960, lpdA; 2-oxoisovalerate dehydrogenase E2 component (dihydrolipoyl transacylase): bkdB.
- 2-(2'-Methylthio)ethylmalic acid <=> 3-(2'-Methylthio)ethylmalic acid (R08620, EC 4.2.1.170). Catalysed by 3-isopropylmalate/(R)-2-methylmalate dehydratase large subunit: leuC.
- 2-(3'-Methylthio)propylmalic acid <=> 3-(3'-Methylthio)propylmalic acid (R08624, EC 4.2.1.170). Catalysed by 3-isopropylmalate/(R)-2-methylmalate dehydratase large subunit: leuC.
- 2-(4'-Methylthio)butylmalic acid <=> 3-(4'-Methylthio)butylmalic acid (R08628, EC 4.2.1.170). Catalysed by 3-isopropylmalate/(R)-2-methylmalate dehydratase large subunit: leuC.
- 2-(5'-Methylthio)pentylmalic acid <=> 3-(5'-Methylthio)pentylmalic acid (R08634, EC 4.2.1.170). Catalysed by 3-isopropylmalate/(R)-2-methylmalate dehydratase large subunit: leuC.
- 2-(6'-Methylthio)hexylmalic acid <=> 3-(6'-Methylthio)hexylmalic acid (R08641, EC 4.2.1.170). Catalysed by 3-isopropylmalate/(R)-2-methylmalate dehydratase large subunit: leuC.
- 2-(7'-Methylthio)heptylmalic acid <=> 3-(7'-Methylthio)heptylmalic acid (R08645, EC 4.2.1.170). Catalysed by 3-isopropylmalate/(R)-2-methylmalate dehydratase large subunit: leuC.

Modules complete in this genome
- Ornithine biosynthesis, glutamate => ornithine (M00028)
- Citrate cycle, first carbon oxidation, oxaloacetate => 2-oxoglutarate (M00010)
- Citrate cycle, second carbon oxidation, 2-oxoglutarate => oxaloacetate (M00011)
- Leucine biosynthesis, 2-oxoisovalerate => 2-oxoisocaproate (M00432)
- Pyruvate oxidation, pyruvate => acetyl-CoA (M00307)
